# Metabolic pathways - Mameliella alba (part 8 of 10)
KEGG pathway malu01100
Organism: Mameliella alba (Prokaryotes > Bacteria > Alphaproteobacteria > Mameliella)
Derived from the reference map by orthology, which does not show that the pathway is active here.

Further reactions:
  Folate <=> Tetrahydrofolate. Tetrahydrofolate + 2 NADP+ <=> Folate + 2 NADPH + 2 H+ (R00940, EC 1.5.1.3). Catalysed by dihydrofolate reductase: folA.
  Dihydrofolate <=> Folate. Dihydrofolate + NADP+ <=> Folate + NADPH + H+ (R02236, EC 1.5.1.3). Catalysed by dihydrofolate reductase: folA.
  L-Methionine <=> Methanethiol. O-Acetyl-L-homoserine + Methanethiol <=> L-Methionine + Acetate (R00651, EC 2.5.1.49). Catalysed by O-acetylhomoserine (thiol)-lyase: KU6B_18070.
  Methanethiol <=> Hydrogen sulfide. Methanethiol + Oxygen + H2O <=> Hydrogen sulfide + Formaldehyde + Hydrogen peroxide (R01851, EC 1.8.3.4). Catalysed by methanethiol oxidase: KU6B_06260.
  Thiosulfate <=> Sulfite. Thiosulfate + Cyanide ion <=> Sulfite + Thiocyanate (R01931, EC 2.8.1.1). Catalysed by thiosulfate/3-mercaptopyruvate sulfurtransferase: KU6B_05050, KU6B_34340, SseA.
  AMP <=> Adenine. AMP + H2O <=> Adenine + D-Ribose 5-phosphate (R00182, EC 3.2.2.4). Catalysed by AMP nucleosidase: amn (KU6B_42200).
  Adenosine <=> Adenine. Adenosine + Orthophosphate <=> Adenine + alpha-D-Ribose 1-phosphate (R01561, EC 2.4.2.1). Catalysed by purine-nucleoside phosphorylase: deoD; purine-nucleoside/S-methyl-5'-thioadenosine phosphorylase / adenosine deaminase: KU6B_50720.
  AMP <=> Adenine. AMP + Diphosphate <=> Adenine + 5-Phospho-alpha-D-ribose 1-diphosphate (R00190, EC 2.4.2.7). Catalysed by adenine phosphoribosyltransferase: KU6B_29490, apt (KU6B_38720).
  ATP <=> AMP. ATP + H2O <=> AMP + Diphosphate (R00087, EC 3.6.1.9). Catalysed by nucleoside triphosphate diphosphatase: KU6B_22570.
  3',5'-Cyclic AMP <=> AMP. 3',5'-Cyclic AMP + H2O <=> AMP (R00191, EC 3.1.4.53). Catalysed by 3',5'-cyclic-AMP phosphodiesterase: KU6B_11430, KU6B_25000, cpdA (KU6B_44110).
  dATP <=> dADP. dATP + Pyruvate <=> dADP + Phosphoenolpyruvate (R01138, EC 2.7.1.40). Catalysed by pyruvate kinase: pykA.
  dADP <=> dAMP. ATP + dAMP <=> ADP + dADP (R01547, EC 2.7.4.3). Catalysed by adenylate kinase: adk_1, adk_2.
  dAMP <=> Deoxyadenosine. dAMP + H2O <=> Deoxyadenosine + Orthophosphate (R02088, EC 3.1.3.5, 3.1.3.89). Catalysed by 5'-nucleotidase: KU6B_44320; 5'/3'-nucleotidase: surE; 5'-nucleotidase: KU6B_54060; 5'-nucleotidase / UDP-sugar diphosphatase: KU6B_45270.
  Deoxyadenosine <=> Deoxyinosine. Deoxyadenosine + H2O <=> Deoxyinosine + Ammonia (R02556, EC 3.5.4.4). Catalysed by adenosine deaminase: add.
  Deoxyadenosine <=> Adenine. Deoxyadenosine + Orthophosphate <=> Adenine + 2-Deoxy-D-ribose 1-phosphate (R02557, EC 2.4.2.1). Catalysed by purine-nucleoside phosphorylase: deoD.
  Sulfite <=> Sulfate. Sulfite + Quinone + H2O <=> Sulfate + Hydroquinone (R11487, EC 1.8.5.6). Catalysed by sulfite dehydrogenase (quinone) subunit SoeA: KU6B_52920; sulfite dehydrogenase (quinone) subunit SoeB: KU6B_52910; sulfite dehydrogenase (quinone) subunit SoeC: KU6B_52900.
  Cob(I)yrinate a,c diamide <=> Adenosyl cobyrinate a,c diamide. Cob(I)yrinate a,c diamide + ATP <=> Adenosyl cobyrinate a,c diamide + Triphosphate (R05220, EC 2.5.1.17). Catalysed by cob(I)alamin adenosyltransferase: pduO; cob(I)alamin adenosyltransferase: cobO.
  Phytyl diphosphate <=> Geranylgeranyl diphosphate. Geranylgeranyl diphosphate + 3 H+ + 3 NADPH <=> Phytyl diphosphate + 3 NADP+ (R02063, EC 1.3.1.83). Catalysed by geranylgeranyl diphosphate/geranylgeranyl-bacteriochlorophyllide a reductase: KU6B_16760.
  1-(5'-Phosphoribosyl)-5-amino-4-imidazolecarboxamide <=> 5-Amino-4-imidazolecarboxyamide. 1-(5'-Phosphoribosyl)-5-amino-4-imidazolecarboxamide + Diphosphate <=> 5-Amino-4-imidazolecarboxyamide + 5-Phospho-alpha-D-ribose 1-diphosphate (R04378, EC 2.4.2.7). Catalysed by adenine phosphoribosyltransferase: KU6B_29490, apt.
  Hypoxanthine <=> Adenine. Adenine + H2O <=> Hypoxanthine + Ammonia (R01244, EC 3.5.4.2). Catalysed by adenine deaminase: ade (KU6B_08430).
  Hypoxanthine <=> Deoxyinosine. Deoxyinosine + Orthophosphate <=> Hypoxanthine + 2-Deoxy-D-ribose 1-phosphate (R02748, EC 2.4.2.1). Catalysed by purine-nucleoside phosphorylase: deoD.
  IMP <=> Hypoxanthine. IMP + Diphosphate <=> Hypoxanthine + 5-Phospho-alpha-D-ribose 1-diphosphate (R01132, EC 2.4.2.8). Catalysed by hypoxanthine phosphoribosyltransferase: HPRT.
  all-trans-Neurosporene <=> Chloroxanthin. all-trans-Neurosporene + H2O <=> Chloroxanthin (R07532, EC 4.2.1.131). Catalysed by carotenoid 1,2-hydratase: crtC.
  Chloroxanthin <=> 3,4-Dihydrospheroidene. Chloroxanthin + S-Adenosyl-L-methionine <=> 3,4-Dihydrospheroidene + S-Adenosyl-L-homocysteine (R07533, EC 2.1.1.210). Catalysed by demethylspheroidene O-methyltransferase: crtF.
  Chloroxanthin <=> Demethylspheroidene (R07534, EC 1.3.99.27). Catalysed by 1-hydroxycarotenoid 3,4-desaturase: crtD.
  Demethylspheroidene <=> Spheroidene. Demethylspheroidene + S-Adenosyl-L-methionine <=> Spheroidene + S-Adenosyl-L-homocysteine (R07535, EC 2.1.1.210). Catalysed by demethylspheroidene O-methyltransferase: crtF.
  Spheroidene <=> Hydroxyspheroidene. Spheroidene + H2O <=> Hydroxyspheroidene (R07536, EC 4.2.1.131). Catalysed by carotenoid 1,2-hydratase: crtC.
  Hydroxyspheroidene <=> Hydroxyspheroidenone. Hydroxyspheroidene + 2 Oxygen + 4 Reduced ferredoxin + 4 H+ <=> Hydroxyspheroidenone + 3 H2O + 4 Oxidized ferredoxin (R07538, EC 1.14.15.9). Catalysed by spheroidene monooxygenase: KU6B_16330.
  Spheroidene <=> Spheroidenone. Spheroidene + 2 Oxygen + 4 Reduced ferredoxin + 4 H+ <=> Spheroidenone + 3 H2O + 4 Oxidized ferredoxin (R07537, EC 1.14.15.9). Catalysed by spheroidene monooxygenase: KU6B_16330.
  Spheroidenone <=> Hydroxyspheroidenone. Spheroidenone + H2O <=> Hydroxyspheroidenone (R07539, EC 4.2.1.131). Catalysed by carotenoid 1,2-hydratase: crtC.
  Dimethylallyl diphosphate <=> tRNA containing 6-isopentenyladenosine. Dimethylallyl diphosphate + tRNA adenine <=> Diphosphate + tRNA containing 6-isopentenyladenosine (R01122, EC 2.5.1.75). Catalysed by tRNA dimethylallyltransferase: KU6B_28960.
  3-Methyl-2-oxobutanoic acid <=> [Dihydrolipoyllysine-residue (2-methylpropanoyl)transferase] S-(2-methylpropanoyl)dihydrolipoyllysine. 3-Methyl-2-oxobutanoic acid + Enzyme N6-(lipoyl)lysine <=> [Dihydrolipoyllysine-residue (2-methylpropanoyl)transferase] S-(2-methylpropanoyl)dihydrolipoyllysine + CO2 (R01701, EC 1.2.4.4). Catalysed by 2-oxoisovalerate dehydrogenase E1 component: bkdA.
  2-Oxobutanoate <=> 2-(alpha-Hydroxypropyl)thiamine diphosphate. 2-Oxobutanoate + Thiamin diphosphate <=> 2-(alpha-Hydroxypropyl)thiamine diphosphate + CO2 (R10996, EC 1.2.4.4). Catalysed by 2-oxoisovalerate dehydrogenase E1 component: bkdA.
  2-(alpha-Hydroxypropyl)thiamine diphosphate <=> Enzyme N6-(S-propyldihydrolipoyl)lysine. 2-(alpha-Hydroxypropyl)thiamine diphosphate + Enzyme N6-(lipoyl)lysine <=> Enzyme N6-(S-propyldihydrolipoyl)lysine + Thiamin diphosphate (R10997, EC 1.2.4.4). Catalysed by 2-oxoisovalerate dehydrogenase E1 component: bkdA.
  (S)-3-Methyl-2-oxopentanoic acid <=> [Dihydrolipoyllysine-residue (2-methylpropanoyl)transferase] S-(2-methylbutanoyl)dihydrolipoyllysine. (S)-3-Methyl-2-oxopentanoic acid + Enzyme N6-(lipoyl)lysine <=> [Dihydrolipoyllysine-residue (2-methylpropanoyl)transferase] S-(2-methylbutanoyl)dihydrolipoyllysine + CO2 (R04225, EC 1.2.4.4). Catalysed by 2-oxoisovalerate dehydrogenase E1 component: bkdA.
  alpha-D-Glucose <=> D-Fructose (R00878, EC 5.3.1.5). Catalysed by xylose isomerase: xylA (KU6B_50670).
  D-Fructose <=> D-Fructose 6-phosphate. ATP + D-Fructose <=> ADP + D-Fructose 6-phosphate (R00760, EC 2.7.1.4). Catalysed by fructokinase: KU6B_50300.
  D-Fructose 1-phosphate <=> Glycerone phosphate. D-Fructose 1-phosphate <=> Glycerone phosphate + D-Glyceraldehyde (R02568, EC 4.1.2.13). Catalysed by fructose-bisphosphate aldolase, class I: KU6B_30690; fructose-bisphosphate aldolase, class II: KU6B_05390.
  D-Mannose <=> D-Mannose 6-phosphate. Protein N(pi)-phospho-L-histidine + D-Mannose <=> Protein histidine + D-Mannose 6-phosphate (R02630, EC 2.7.1.191). Catalysed by mannose PTS system EIIA component: KU6B_03030.
  alpha-D-Glucose <=> beta-D-Glucose (R01602, EC 5.1.3.3). Catalysed by aldose 1-epimerase: galM.
  beta-D-Glucose <=> beta-D-Glucose 6-phosphate. ATP + beta-D-Glucose <=> ADP + beta-D-Glucose 6-phosphate (R01600, EC 2.7.1.2). Catalysed by glucokinase: glk.
  CTP <=> CMP. CTP + H2O <=> CMP + Diphosphate (R00515, EC 3.6.1.9, 3.6.1.-). Catalysed by nucleoside triphosphate diphosphatase: KU6B_22570; nucleoside triphosphate pyrophosphatase: KU6B_38420, KU6B_54800.
  CMP <=> Cytidine. CMP + H2O <=> Cytidine + Orthophosphate (R00511, EC 3.1.3.5). Catalysed by 5'-nucleotidase: KU6B_44320; 5'/3'-nucleotidase: surE; 5'-nucleotidase / UDP-sugar diphosphatase: KU6B_45270.
  Cytidine <=> Uridine. Cytidine + H2O <=> Uridine + Ammonia (R01878, EC 3.5.4.5). Catalysed by cytidine deaminase: cdd (KU6B_44590).
  Uracil <=> Cytosine. Cytosine + H2O <=> Uracil + Ammonia (R00974, EC 3.5.4.1). Catalysed by cytosine/creatinine deaminase: KU6B_09670, codAch2 (KU6B_11530), KU6B_26700, KU6B_29420, KU6B_55470.
  Uracil <=> Pseudouridine 5'-phosphate. Uracil + D-Ribose 5-phosphate <=> Pseudouridine 5'-phosphate + H2O (R01055, EC 4.2.1.70). Catalysed by pseudouridylate synthase: psuG (KU6B_27310).
  CDP <=> CMP. ATP + CMP <=> ADP + CDP (R00512, EC 2.7.4.25). Catalysed by CMP/dCMP kinase: cmk (KU6B_47210).
  dCTP <=> dUTP. dCTP + H2O <=> dUTP + Ammonia (R02325, EC 3.5.4.13). Catalysed by dCTP deaminase: dcd (KU6B_28580).
  dUDP <=> dUMP. ATP + dUMP <=> ADP + dUDP (R02098, EC 2.7.4.9). Catalysed by dTMP kinase: tmk.
  (S)-5-Amino-3-oxohexanoic acid <=> L-3-Aminobutyryl-CoA. (S)-5-Amino-3-oxohexanoic acid + Acetyl-CoA <=> L-3-Aminobutyryl-CoA + Acetoacetate (R10564, EC 2.3.1.247). Catalysed by 3-keto-5-aminohexanoate cleavage enzyme: KU6B_02930.
  D-Lysine <=> 6-Amino-2-oxohexanoate. D-Lysine + 2-Oxo acid <=> 6-Amino-2-oxohexanoate + D-Amino acid (R02851, EC 2.6.1.21). Catalysed by D-alanine transaminase: KU6B_09010.
  L-Serine <=> Dehydroalanine. L-Serine <=> Dehydroalanine + H2O (R00590, EC 4.3.1.17). Catalysed by L-serine dehydratase: KU6B_19690, KU6B_19700.
  L-Serine <=> 5,10-Methylenetetrahydromethanopterin. L-Serine + 5,6,7,8-Tetrahydromethanopterin <=> 5,10-Methylenetetrahydromethanopterin + Glycine + H2O (R09099, EC 2.1.2.1). Catalysed by glycine hydroxymethyltransferase: glyA_1, glyA_2.
  N-Acetyl-D-glucosamine <=> N-Acetyl-alpha-D-glucosamine 1-phosphate. N-Acetyl-D-glucosamine + ATP <=> N-Acetyl-alpha-D-glucosamine 1-phosphate + ADP (R08968, EC 2.7.1.162, 2.7.1.-). Catalysed by N-acetylmuramate 1-kinase: KU6B_54150.
  Chitobiose <=> N-Acetyl-D-glucosamine. Chitobiose + H2O <=> 2 N-Acetyl-D-glucosamine (R00022, EC 3.2.1.52). Catalysed by beta-N-acetylhexosaminidase: KU6B_28620.
  Uroporphyrinogen I <=> Coproporphyrinogen I. Uroporphyrinogen I <=> Coproporphyrinogen I + 4 CO2 (R04972, EC 4.1.1.37). Catalysed by uroporphyrinogen decarboxylase: hemE.
  Protoporphyrin <=> Magnesium protoporphyrin. ATP + Protoporphyrin + Magnesium cation + H2O <=> ADP + Orthophosphate + Magnesium protoporphyrin + 2 H+ (R03877, EC 6.6.1.1). Catalysed by magnesium chelatase subunit H: KU6B_16640; magnesium chelatase subunit D: bchD (KU6B_16310); magnesium chelatase subunit I: bchI (KU6B_16320).
  Magnesium protoporphyrin <=> Magnesium protoporphyrin monomethyl ester. S-Adenosyl-L-methionine + Magnesium protoporphyrin <=> S-Adenosyl-L-homocysteine + Magnesium protoporphyrin monomethyl ester (R04237, EC 2.1.1.11). Catalysed by magnesium-protoporphyrin O-methyltransferase: bchM (KU6B_16620).
  Links NADPH + Magnesium protoporphyrin monomethyl ester and NADP+ + Divinylprotochlorophyllide. Magnesium protoporphyrin monomethyl ester + 3 NADPH + 3 H+ + 3 Oxygen <=> Divinylprotochlorophyllide + 3 NADP+ + 5 H2O (R10068, EC 1.14.13.81). Catalysed by magnesium-protoporphyrin IX monomethyl ester (oxidative) cyclase: acsF (KU6B_16560).
  Chlorophyllide <=> Chlorophyll a. Chlorophyllide + Phytyl diphosphate <=> Chlorophyll a + Diphosphate (R06284, EC 2.5.1.62). Catalysed by chlorophyll/bacteriochlorophyll a synthase: KU6B_16720.
  Protochlorophyllide <=> Chlorophyllide. Chlorophyllide + Oxidized ferredoxin + 2 ADP + 2 Orthophosphate <=> Protochlorophyllide + Reduced ferredoxin + 2 ATP + 2 H2O (R06282, EC 1.3.7.7). Catalysed by light-independent protochlorophyllide reductase subunit L: bchL (KU6B_16630); light-independent protochlorophyllide reductase subunit N: bchN (KU6B_16670); light-independent protochlorophyllide reductase subunit B: bchB (KU6B_16660).
  Heme <=> Heme O. Heme + H2O + trans,trans-Farnesyl diphosphate <=> Heme O + Diphosphate (R07411, EC 2.5.1.141). Catalysed by heme o synthase: ctaB (KU6B_38860).
  Heme O <=> Heme A. Heme O + H2O + 2 Acceptor <=> Heme A + 2 Reduced acceptor (R07412, EC 1.17.99.9). Catalysed by heme a synthase: ctaA (KU6B_25790).
  Hydroxyproline <=> L-1-Pyrroline-3-hydroxy-5-carboxylate. Hydroxyproline + NAD+ <=> L-1-Pyrroline-3-hydroxy-5-carboxylate + NADH + H+ (R03291, EC 1.5.1.2). Catalysed by pyrroline-5-carboxylate reductase: proC_1, proC_2.
  Hydroxyproline <=> L-1-Pyrroline-3-hydroxy-5-carboxylate. Hydroxyproline + NADP+ <=> L-1-Pyrroline-3-hydroxy-5-carboxylate + NADPH + H+ (R03293, EC 1.5.1.2). Catalysed by pyrroline-5-carboxylate reductase: proC_1, proC_2.
  alpha-D-Ribose 1-phosphate <=> D-Ribose 5-phosphate (R01057, EC 5.4.2.2, 5.4.2.7). Catalysed by phosphoglucomutase: pgm; phosphopentomutase: deoB (KU6B_44570).
  UMP <=> UTP. UTP + H2O <=> UMP + Diphosphate (R00662, EC 3.6.1.9, 3.6.1.-). Catalysed by nucleoside triphosphate diphosphatase: KU6B_22570; nucleoside triphosphate pyrophosphatase: KU6B_38420, KU6B_54800.
  UMP <=> Uridine. UMP + H2O <=> Uridine + Orthophosphate (R00963, EC 3.1.3.5). Catalysed by 5'-nucleotidase: KU6B_44320; 5'/3'-nucleotidase: surE; 5'-nucleotidase / UDP-sugar diphosphatase: KU6B_45270.
  UMP <=> Uracil. UMP + Diphosphate <=> Uracil + 5-Phospho-alpha-D-ribose 1-diphosphate (R00966, EC 2.4.2.9). Catalysed by uracil phosphoribosyltransferase: upp (KU6B_44550).
  Thiamin diphosphate <=> Thiamin monophosphate. Thiamin diphosphate + H2O <=> Thiamin monophosphate + Orthophosphate (R00615, EC 3.6.1.-). Catalysed by ribosome biogenesis GTPase / thiamine phosphate phosphatase: rsgA.
  Thiamin diphosphate <=> Thiamin triphosphate. Thiamin diphosphate + ADP <=> Thiamin triphosphate + AMP (R11319, EC 2.7.4.3). Catalysed by adenylate kinase: adk_1, adk_2.
  Inositol 1-phosphate <=> myo-Inositol. Inositol 1-phosphate + H2O <=> myo-Inositol + Orthophosphate (R01185, EC 3.1.3.25). Catalysed by myo-inositol-1(or 4)-monophosphatase: KU6B_43120, suhB.
  myo-Inositol <=> 2,4,6/3,5-Pentahydroxycyclohexanone. myo-Inositol + NAD+ <=> 2,4,6/3,5-Pentahydroxycyclohexanone + NADH + H+ (R01183, EC 1.1.1.18). Catalysed by myo-inositol 2-dehydrogenase / D-chiro-inositol 1-dehydrogenase: KU6B_14690, KU6B_33550.
  2,4,6/3,5-Pentahydroxycyclohexanone <=> 3D-3,5/4-Trihydroxycyclohexane-1,2-dione. 2,4,6/3,5-Pentahydroxycyclohexanone <=> 3D-3,5/4-Trihydroxycyclohexane-1,2-dione + H2O (R02782, EC 4.2.1.44). Catalysed by inosose dehydratase: iolE (KU6B_44240).
  3D-3,5/4-Trihydroxycyclohexane-1,2-dione <=> 5-Deoxy-D-glucuronate. 3D-3,5/4-Trihydroxycyclohexane-1,2-dione + H2O <=> 5-Deoxy-D-glucuronate (R08603, EC 3.7.1.22). Catalysed by 3D-(3,5/4)-trihydroxycyclohexane-1,2-dione acylhydrolase (decyclizing): iolD (KU6B_44230).
  5-Deoxy-D-glucuronate <=> 2-Deoxy-5-keto-D-gluconic acid (R08503, EC 5.3.1.30). Catalysed by 5-deoxy-glucuronate isomerase: iolB (KU6B_44270).
  Menaquinone <=> Menaquinol. Menaquinone + H+ + NADH <=> Menaquinol + NAD+ (R02964, EC 1.6.5.2). Catalysed by NAD(P)H dehydrogenase (quinone): KU6B_26720, KU6B_26730, KU6B_55500; NAD(P)H dehydrogenase (quinone): KU6B_13780; NAD(P)H dehydrogenase (quinone): KU6B_26860.
  4-Hydroxybenzoate <=> 3,4-Dihydroxybenzoate. 4-Hydroxybenzoate + Oxygen + NADPH + H+ <=> 3,4-Dihydroxybenzoate + NADP+ + H2O (R01298, EC 1.14.13.2). Catalysed by p-hydroxybenzoate 3-monooxygenase: pobA (KU6B_02900).
  2-Polyprenyl-6-methoxyphenol <=> 2-Polyprenyl-6-methoxy-1,4-benzoquinone. 2-Polyprenyl-6-methoxyphenol + Oxygen <=> 2-Polyprenyl-6-methoxy-1,4-benzoquinone + H2O (R08773, EC 1.14.13.-). Catalysed by 2-octaprenyl-6-methoxyphenol hydroxylase: KU6B_08520.
  2-Polyprenyl-6-methoxy-1,4-benzoquinone <=> 2-Polyprenyl-3-methyl-6-methoxy-1,4-benzoquinone. 2-Polyprenyl-6-methoxy-1,4-benzoquinone + S-Adenosyl-L-methionine <=> 2-Polyprenyl-3-methyl-6-methoxy-1,4-benzoquinone + S-Adenosyl-L-homocysteine (R08774). Catalysed by demethylmenaquinone methyltransferase / 2-methoxy-6-polyprenyl-1,4-benzoquinol methylase: ubiE.
  Links Ubiquinol and Ubiquinone. 2 Ubiquinol + Oxygen + 4 H+ <=> 2 Ubiquinone + 2 H2O + 4 H+ (R11325, EC 7.1.1.7). Catalysed by cytochrome bd ubiquinol oxidase subunit I: cydA (KU6B_22270); cytochrome bd ubiquinol oxidase subunit II: KU6B_22250.
  meso-2,6-Diaminoheptanedioate <=> UDP-N-acetylmuramoyl-L-alanyl-gamma-D-glutamyl-meso-2,6-diaminopimelate. ATP + UDP-N-acetylmuramoyl-L-alanyl-D-glutamate + meso-2,6-Diaminoheptanedioate <=> ADP + Orthophosphate + UDP-N-acetylmuramoyl-L-alanyl-gamma-D-glutamyl-meso-2,6-diaminopimelate (R02788, EC 6.3.2.13). Catalysed by UDP-N-acetylmuramoyl-L-alanyl-D-glutamate--2,6-diaminopimelate ligase: murE (KU6B_36340).
  UDP-N-acetylmuramoyl-L-alanyl-gamma-D-glutamyl-meso-2,6-diaminopimelate <=> UDP-N-acetylmuramoyl-L-alanyl-D-glutamyl-6-carboxy-L-lysyl-D-alanyl-D-alanine. ATP + UDP-N-acetylmuramoyl-L-alanyl-gamma-D-glutamyl-meso-2,6-diaminopimelate + D-Alanyl-D-alanine <=> ADP + Orthophosphate + UDP-N-acetylmuramoyl-L-alanyl-D-glutamyl-6-carboxy-L-lysyl-D-alanyl-D-alanine (R04617, EC 6.3.2.10). Catalysed by UDP-N-acetylmuramoyl-tripeptide--D-alanyl-D-alanine ligase: KU6B_36320, KU6B_36330.
  UDP-N-acetylmuramoyl-L-alanyl-D-glutamyl-6-carboxy-L-lysyl-D-alanyl-D-alanine <=> Undecaprenyl-diphospho-N-acetylmuramoyl-L-alanyl-D-glutamyl-meso-2,6-diaminopimeloyl-D-alanyl-D-alanine. UDP-N-acetylmuramoyl-L-alanyl-D-glutamyl-6-carboxy-L-lysyl-D-alanyl-D-alanine + di-trans,poly-cis-Undecaprenyl phosphate <=> UMP + Undecaprenyl-diphospho-N-acetylmuramoyl-L-alanyl-D-glutamyl-meso-2,6-diaminopimeloyl-D-alanyl-D-alanine (R05630, EC 2.7.8.13). Catalysed by phospho-N-acetylmuramoyl-pentapeptide-transferase: mraY (KU6B_36310).
  Undecaprenyl-diphospho-N-acetylmuramoyl-L-alanyl-D-glutamyl-meso-2,6-diaminopimeloyl-D-alanyl-D-alanine <=> Undecaprenyl-diphospho-N-acetylmuramoyl-(N-acetylglucosamine)-L-alanyl-D-glutamyl-meso-2,6-diaminopimeloyl-D-alanyl-D-alanine. Undecaprenyl-diphospho-N-acetylmuramoyl-L-alanyl-D-glutamyl-meso-2,6-diaminopimeloyl-D-alanyl-D-alanine + UDP-N-acetyl-alpha-D-glucosamine <=> Undecaprenyl-diphospho-N-acetylmuramoyl-(N-acetylglucosamine)-L-alanyl-D-glutamyl-meso-2,6-diaminopimeloyl-D-alanyl-D-alanine + UDP (R05032, EC 2.4.1.227). Catalysed by UDP-N-acetylglucosamine--N-acetylmuramyl-(pentapeptide) pyrophosphoryl-undecaprenol N-acetylglucosamine transferase: murG (KU6B_36260).
  UDP-glucose <=> D-Glucose 1-phosphate. UDP-glucose + H2O <=> UMP + D-Glucose 1-phosphate (R00287, EC 3.6.1.9). Catalysed by nucleoside triphosphate diphosphatase: KU6B_22570.
  Sucrose <=> D-Glucose + D-Fructose. Sucrose + H2O <=> D-Fructose + D-Glucose (R00801, EC 3.2.1.20). Catalysed by alpha-glucosidase: aglA (KU6B_29960).
  Sucrose <=> D-Glucose 1-phosphate. Sucrose + Orthophosphate <=> D-Fructose + D-Glucose 1-phosphate (R00803, EC 2.4.1.7). Catalysed by sucrose phosphorylase: KU6B_10390.
  Cellobiose <=> D-Glucose. Cellobiose + H2O <=> 2 D-Glucose (R00306, EC 3.2.1.21). Catalysed by beta-glucosidase: KU6B_30020.
  Cellodextrin <=> Cellobiose. Cellodextrin + (n-2) H2O <=> (n-2) D-Glucose + Cellobiose (R02887, EC 3.2.1.21). Catalysed by beta-glucosidase: KU6B_30020.
  beta-D-Glucoside <=> D-Glucose. beta-D-Glucoside + H2O <=> D-Glucose + ROH (R03527, EC 3.2.1.21). Catalysed by beta-glucosidase: KU6B_30020.
  D-Glucuronolactone <=> D-Glucarate. D-Glucuronolactone + NAD+ + 2 H2O <=> D-Glucarate + NADH + H+ (R02957, EC 1.2.1.3). Catalysed by aldehyde dehydrogenase (NAD+): KU6B_07590, KU6B_07600, KU6B_42700.
  D-Glucarate <=> 5-Dehydro-4-deoxy-D-glucarate. D-Glucarate <=> 5-Dehydro-4-deoxy-D-glucarate + H2O (R02752, EC 4.2.1.40). Catalysed by glucarate dehydratase: gudD (KU6B_46490).
  5-Dehydro-4-deoxy-D-glucarate <=> 2,5-Dioxopentanoate. 5-Dehydro-4-deoxy-D-glucarate <=> 2,5-Dioxopentanoate + H2O + CO2 (R02279, EC 4.2.1.41). Catalysed by 5-dehydro-4-deoxyglucarate dehydratase: KU6B_46360.
  D-Glucarate <=> 2-Dehydro-3-deoxy-D-glucarate. D-Glucarate <=> 2-Dehydro-3-deoxy-D-glucarate + H2O (R08056, EC 4.2.1.40). Catalysed by glucarate dehydratase: gudD.
  2-Dehydro-3-deoxy-L-arabinonate <=> 2,5-Dioxopentanoate. 2-Dehydro-3-deoxy-L-arabinonate <=> 2,5-Dioxopentanoate + H2O (R02278, EC 4.2.1.43). Catalysed by 2-keto-3-deoxy-L-arabinonate dehydratase: KU6B_19310.
  3-Dehydro-L-gulonate <=> 3-Dehydro-L-gulonate 6-phosphate. 3-Dehydro-L-gulonate + ATP <=> 3-Dehydro-L-gulonate 6-phosphate + ADP (R07127, EC 2.7.1.53). Catalysed by L-xylulokinase: KU6B_05330.
  L-Xylulose <=> L-Xylulose 5-phosphate. ATP + L-Xylulose <=> ADP + L-Xylulose 5-phosphate (R01901, EC 2.7.1.53). Catalysed by L-xylulokinase: KU6B_05330.
  L-Arabinonate <=> 2-Dehydro-3-deoxy-L-arabinonate. L-Arabinonate <=> 2-Dehydro-3-deoxy-L-arabinonate + H2O (R02522, EC 4.2.1.25). Catalysed by L-arabonate dehydrase: KU6B_19280.
  O-Succinyl-L-homoserine <=> L-Homocysteine. O-Succinyl-L-homoserine + Hydrogen sulfide <=> L-Homocysteine + Succinate (R01288, EC 2.5.1.-). Catalysed by O-succinylhomoserine sulfhydrylase: metZ (KU6B_35370).
  Indole-3-acetaldehyde <=> Indole-3-acetate. Indole-3-acetaldehyde + NAD+ + H2O <=> Indole-3-acetate + NADH + H+ (R02678, EC 1.2.1.3). Catalysed by aldehyde dehydrogenase (NAD+): KU6B_07590, KU6B_07600, KU6B_42700.
  (Indol-3-yl)acetamide <=> Indole-3-acetate. (Indol-3-yl)acetamide + H2O <=> Indole-3-acetate + Ammonia (R03096, EC 3.5.1.4). Catalysed by amidase: KU6B_06420, KU6B_32120, KU6B_44920, KU6B_57680.
  (Indol-3-yl)acetamide <=> 3-Indoleacetonitrile. (Indol-3-yl)acetamide <=> 3-Indoleacetonitrile + H2O (R04020, EC 4.2.1.84). Catalysed by nitrile hydratase subunit alpha: nthA (KU6B_37160); nitrile hydratase subunit beta: nthB (KU6B_37150).
  3-Indoleacetonitrile <=> Indole-3-acetate. 3-Indoleacetonitrile + 2 H2O <=> Indole-3-acetate + Ammonia (R03093, EC 3.5.5.1). Catalysed by nitrilase: KU6B_43580.
  Benzoyl-CoA <=> Benzoate. ATP + Benzoate + CoA <=> AMP + Diphosphate + Benzoyl-CoA (R01422, EC 6.2.1.25). Catalysed by 4-hydroxybenzoate-CoA ligase: KU6B_38090.
  4-Hydroxybenzoyl-CoA <=> 4-Hydroxybenzoate. ATP + 4-Hydroxybenzoate + CoA <=> AMP + Diphosphate + 4-Hydroxybenzoyl-CoA (R01300, EC 6.2.1.27). Catalysed by 4-hydroxybenzoate-CoA ligase: KU6B_38090.
  4-Hydroxybenzoyl-CoA <=> 4-Hydroxybenzoate. 4-Hydroxybenzoyl-CoA + H2O <=> 4-Hydroxybenzoate + CoA (R01301, EC 3.1.2.23). Catalysed by 4-hydroxybenzoyl-CoA thioesterase: KU6B_15610, KU6B_38030, KU6B_60090.
  Phenylacetyl-CoA <=> Phenylacetic acid. Phenylacetyl-CoA + H2O <=> Phenylacetic acid + CoA (R09840, EC 3.1.2.-). Catalysed by acyl-CoA thioesterase: paaD_2 (KU6B_51380).
  L-Formylkynurenine <=> Formylanthranilate. L-Formylkynurenine + H2O <=> Formylanthranilate + L-Alanine (R03936, EC 3.7.1.3). Catalysed by kynureninase: kynU.
  Formylanthranilate <=> Anthranilate. Formylanthranilate + H2O <=> Formate + Anthranilate (R00988, EC 3.5.1.9). Catalysed by arylformamidase: KU6B_52790.
  Anthranilate <=> L-Kynurenine. L-Kynurenine + H2O <=> Anthranilate + L-Alanine (R00987, EC 3.7.1.3). Catalysed by kynureninase: kynU.
  3-Hydroxyanthranilate <=> Cinnavalininate. 2 3-Hydroxyanthranilate + 4 Oxygen <=> Cinnavalininate + 2 Superoxide + 2 Hydrogen peroxide + 2 H+ (R02670, EC 1.11.1.21). Catalysed by catalase-peroxidase: katG, KU6B_15090.
  Nicotinate D-ribonucleotide <=> Nicotinate. Nicotinate D-ribonucleotide + Diphosphate + ADP + Orthophosphate <=> Nicotinate + 5-Phospho-alpha-D-ribose 1-diphosphate + ATP + H2O + H+ (R01724, EC 6.3.4.21). Catalysed by nicotinate phosphoribosyltransferase: pncB (KU6B_00620).
  Nicotinate <=> Nicotinamide. Nicotinamide + H2O <=> Nicotinate + Ammonia (R01268, EC 3.5.1.19). Catalysed by nicotinamidase/pyrazinamidase: pncA (KU6B_00610).
  Nicotinate <=> 6-Hydroxynicotinate. Nicotinate + NADP+ + H2O <=> 6-Hydroxynicotinate + NADPH + H+ (R01720, EC 1.17.1.5). Catalysed by nicotinate dehydrogenase medium molybdopterin subunit: KU6B_09420, KU6B_24970.
  Nicotinate D-ribonucleotide <=> Deamino-NAD+. Deamino-NAD+ + H2O <=> AMP + Nicotinate D-ribonucleotide (R03004, EC 3.6.1.22, 3.6.1.9). Catalysed by NAD+ diphosphatase: KU6B_44310; nucleoside triphosphate diphosphatase: KU6B_22570.
  Nicotinate D-ribonucleotide <=> Nicotinate D-ribonucleoside. Nicotinate D-ribonucleotide + H2O <=> Nicotinate D-ribonucleoside + Orthophosphate (R03346, EC 3.1.3.5). Catalysed by 5'-nucleotidase: KU6B_44320; 5'/3'-nucleotidase: surE; 5'-nucleotidase / UDP-sugar diphosphatase: KU6B_45270.
  Nicotinate D-ribonucleoside <=> Nicotinate. Nicotinate D-ribonucleoside + Orthophosphate <=> Nicotinate + alpha-D-Ribose 1-phosphate + H+ (R02295, EC 2.4.2.1). Catalysed by purine-nucleoside phosphorylase: deoD.
  NAD+ <=> NADP+. ATP + NAD+ <=> ADP + NADP+ (R00104, EC 2.7.1.23). Catalysed by NAD+ kinase: nadK (KU6B_44640).
  NAD+ <=> Nicotinamide. NAD+ + Histone N6-acetyl-L-lysine + H2O <=> Nicotinamide + Histone-L-lysine + O-Acetyl-ADP-ribose + H+ (R10633, EC 2.3.1.286). Catalysed by NAD-dependent protein deacetylase/lipoamidase: cobB_2 (KU6B_40480).
  NAD+ <=> Nicotinamide. NAD+ + Protein N6-acetyl-L-lysine + H2O <=> Nicotinamide + Protein lysine + O-Acetyl-ADP-ribose + H+ (R10634, EC 2.3.1.286). Catalysed by NAD-dependent protein deacetylase/lipoamidase: cobB_2.
  NAD+ <=> NADP+. NADPH + NAD+ + H+ <=> NADP+ + NADH + H+ (R13176, EC 7.1.1.1). Catalysed by proton-translocating NAD(P)+ transhydrogenase subunit alpha: KU6B_32520; proton-translocating NAD(P)+ transhydrogenase subunit beta: pntB (KU6B_32510).
  dGDP <=> dGTP. dGTP + Pyruvate <=> dGDP + Phosphoenolpyruvate (R01858, EC 2.7.1.40). Catalysed by pyruvate kinase: pykA.
  dGDP <=> dGMP. ATP + dGMP <=> ADP + dGDP (R02090, EC 2.7.4.8). Catalysed by guanylate kinase: gmk.
  dCDP <=> dCMP. ATP + dCMP <=> ADP + dCDP (R01665, EC 2.7.4.25). Catalysed by CMP/dCMP kinase: cmk.
  Links Enzyme N6-(lipoyl)lysine + 4-Methyl-2-oxopentanoate and [Dihydrolipoyllysine-residue (2-methylpropanoyl)transferase] S-(3-methylbutanoyl)dihydrolipoyllysine. 4-Methyl-2-oxopentanoate + Enzyme N6-(lipoyl)lysine <=> [Dihydrolipoyllysine-residue (2-methylpropanoyl)transferase] S-(3-methylbutanoyl)dihydrolipoyllysine + CO2 (R01702, EC 1.2.4.4). Catalysed by 2-oxoisovalerate dehydrogenase E1 component: bkdA.
  2-(alpha-D-Mannosyl)-3-phosphoglycerate <=> 2-O-(alpha-D-Mannosyl)-D-glycerate. 2-(alpha-D-Mannosyl)-3-phosphoglycerate + H2O <=> 2-O-(alpha-D-Mannosyl)-D-glycerate + Orthophosphate (R05790, EC 3.1.3.70). Catalysed by mannosyl-3-phosphoglycerate phosphatase: KU6B_10170.
  L-Alanine <=> Pyruvate. L-Alanine + NAD+ + H2O <=> Pyruvate + Ammonia + NADH + H+ (R00396, EC 1.4.1.1). Catalysed by alanine dehydrogenase: ald (KU6B_41380).
  L-Alanine <=> D-Alanine (R00401, EC 5.1.1.1). Catalysed by alanine racemase: alr (KU6B_30460).
  Formate <=> CO2. Formate + NAD+ <=> H+ + CO2 + NADH (R00519, EC 1.17.1.9). Catalysed by formate dehydrogenase major subunit: fdsA (KU6B_05690), KU6B_19570, KU6B_40170, KU6B_43370; formate dehydrogenase iron-sulfur subunit: fdsB (KU6B_05680), KU6B_19580; formate dehydrogenase subunit delta: fdsD (KU6B_05710); formate dehydrogenase subunit gamma: fdsG (KU6B_05670), KU6B_19590; formate dehydrogenase beta subunit: KU6B_17710, KU6B_40180.
  4-Guanidinobutanamide <=> 4-Guanidinobutanoate. 4-Guanidinobutanamide + H2O <=> 4-Guanidinobutanoate + Ammonia (R03180, EC 3.5.1.4). Catalysed by amidase: KU6B_06420, KU6B_32120, KU6B_44920, KU6B_57680.
  5-Guanidino-2-oxopentanoate <=> 4-Guanidinobutanal. 5-Guanidino-2-oxopentanoate <=> 4-Guanidinobutanal + CO2 (R03178, EC 4.1.1.75). Catalysed by 5-guanidino-2-oxopentanoate decarboxylase: aruI (KU6B_35330).
  D-Arginine <=> 5-Guanidino-2-oxopentanoate. D-Arginine + 2-Oxo acid <=> 5-Guanidino-2-oxopentanoate + D-Amino acid (R02924, EC 2.6.1.21). Catalysed by D-alanine transaminase: KU6B_09010.
